Alanine and Aspartate Metabolism in Saccharomyces cerevisiae S288C
Subsystem of Results_151006_Anaerobic_0.25_iMM904_NADcorrected_1127_FTHFLm_g_m_n_c (tlawrence3/Tasmanian-Devil), a genome-scale metabolic model of Saccharomyces cerevisiae S288C. It holds 5 reactions and 7 genes.
The model file names no subsystems; reactions are grouped by the subsystem or pathway that their identifiers have in BiGG, VMH, KEGG or MetaCyc, so a group may be only a fragment of its pathway.

1. R_ASADi
   4 Phospho L aspartate → L Aspartate 4 semialdehyde  (cytosol)
   Genes: HOM2 [YDR158W]

2. R_ARGSSr
   L_Aspartate + L_Citrulline ⇌ N omega L Arginino succinate  (cytosol)
   Genes: ARG1 [YOL058W]

3. L-asparaginase, EC 3.5.1.1, 3.5.1.38, 3.5.5.4
   L_Asparagine → L_Aspartate  (cytosol)
   Genes: ASP1 [YDR321W]

4. Asparagine synthase (glutamine-hydrolysing), EC 6.3.5.4
   L_Aspartate + L_Glutamine → L_Asparagine + L_Glutamate  (cytosol)
   Genes: YML096W or ASN2 [YGR124W] or ASN1 [YPR145W]

5. Aspartate transaminase, EC 2.6.1.1
   2_Oxoglutarate + L_Aspartate ⇌ L_Glutamate + Oxaloacetate  (cytosol)
   Genes: AAT2 [YLR027C]